phaeogem Thalassiosira pseudonana: pyrimidine deoxyribonucleotides de novo biosynthesis II
Organism: Thalassiosira pseudonana
4 reactions and 36 genes.

- dUTP + H2O → H+ + dUMP + diphosphate in the cytosol. probable dUTP pyrophosphatase, encoded by (THAPSDRAFT_262704) or (THAPSDRAFT_39255) or (THAPSDRAFT_35916) or (THAPSDRAFT_262204) or (THAPS_23577) or (THAPSDRAFT_25810) or (THAPSDRAFT_261769) or (THAPSDRAFT_262593) or (THAPSDRAFT_28317) or (THAPSDRAFT_1165 and THAPSDRAFT_30871) or (THAPSDRAFT_261492) or (THAPSDRAFT_7445) or (THAPSDRAFT_283) or (THAPSDRAFT_1165 and THAPSDRAFT_261492 and THAPSDRAFT_30871) or (THAPSDRAFT_18351) or (THAPSDRAFT_10081) or (THAPSDRAFT_bd211).
- a 5,10-methylenetetrahydrofolate + dUMP → dTMP + a 7,8-dihydrofolate in the cytosol. possible thymidylate synthase, encoded by (THAPSDRAFT_262514) or (THAPS_13647) or (THAPSDRAFT_42457) or (THAPSDRAFT_264413) or (THAPSDRAFT_31256) or (THAPSDRAFT_28217).
- ATP + dTMP → ADP + dTDP in the cytosol. ATP:dTMP phosphotransferase, encoded by THAPSDRAFT_2441.
- ATP + dTDP → dTTP + ADP in the cytosol. nucleoside diphosphate kinase, encoded by (THAPSDRAFT_370) or (THAPSDRAFT_31091) or (THAPSDRAFT_6290) or (THAPSDRAFT_261771) or (THAPSDRAFT_3779) or (THAPSDRAFT_2946) or (THAPSDRAFT_12070) or (THAPSDRAFT_28487) or (THAPSDRAFT_18662 and THAPSDRAFT_18076) or (THAPSDRAFT_2441) or (THAPSDRAFT_9511) or (THAPSDRAFT_268807).

Genes: THAPSDRAFT_370, THAPSDRAFT_31091, THAPSDRAFT_6290, THAPSDRAFT_261771, THAPSDRAFT_3779, THAPSDRAFT_2946, THAPSDRAFT_12070, THAPSDRAFT_28487, THAPSDRAFT_18662, THAPSDRAFT_18076, THAPSDRAFT_2441, THAPSDRAFT_9511, THAPSDRAFT_268807, THAPSDRAFT_262704, THAPSDRAFT_39255, THAPSDRAFT_35916, THAPSDRAFT_262204, THAPS_23577, THAPSDRAFT_25810, THAPSDRAFT_261769, THAPSDRAFT_262593, THAPSDRAFT_28317, THAPSDRAFT_1165, THAPSDRAFT_30871, THAPSDRAFT_261492, THAPSDRAFT_7445, THAPSDRAFT_283, THAPSDRAFT_18351, THAPSDRAFT_10081, THAPSDRAFT_bd211, THAPSDRAFT_262514, THAPS_13647, THAPSDRAFT_42457, THAPSDRAFT_264413, THAPSDRAFT_31256, THAPSDRAFT_28217